One subsystem of bin_140 (David-Lee86/min-com-choc), a genome-scale metabolic model of an organism or community that the file does not name: 3 reactions and 2 genes.

1. (S)-2-acetolactate pyruvate-lyase (carboxylating)
   H+ + 2 pyruvate -> (S)-2-acetolactate + CO2  (cytosol)
   Genes: bin_140_contig71_77385_79076_-

2. RXN-6081
   (S)-2-acetolactate + an oxidized electron carrier + H+ -> diacetyl + CO2 + a reduced two electron carrier  (cytosol)

3. Acetoin:NAD+ oxidoreductase
   diacetyl + NADH + H+ -> (S)-acetoin + NAD+  (cytosol)
   Genes: bin_140_contig45_712_1494_+

Subsystem: pyruvate fermentation to (S)-acetoin